L-glutamine biosynthesis III in an organism or community that the file does not name
Subsystem of BPE_RA7 (Devlin-Moyer/macaw), a genome-scale metabolic model of an organism or community that the file does not name. It holds 4 reactions and 5 genes.

1. phosphoenolpyruvate carboxylase, EC 4.1.1.31
   hydrogencarbonate + phosphoenolpyruvate → oxaloacetate + phosphate  (system)
   Genes: BP0215

2. citrate synthase;, EC 2.3.3.16, 2.3.3.1
   acetyl-CoA + oxaloacetate + H2O → citrate + CoA + H+  (system)
   Genes: BP2358

3. aconitase;citrate hydro-lyase (cis-aconitate-forming);aconitate hydratase;citrate dehydratase;Cytoplasmic aconitate hydratase
   citrate ⇌ cis-aconitate + H2O  (system)
   Genes: BP2014 or BP2021 or BP2369

4. aconitate hydratase;D-threo-isocitrate hydro-lyase (cis-aconitate-forming);aconitase
   cis-aconitate + H2O ⇌ D-threo-isocitrate  (system)
   Genes: BP2014 or BP2021

Genes: BP2358, BP0215, BP2014, BP2021, BP2369